Folate Metabolism in Escherichia coli (genome 562.59070)
Subsystem of BiGGr 562_59070, a genome-scale metabolic model of Escherichia coli (genome 562.59070). It holds 7 reactions and 8 genes.
The model file names no subsystems; reactions are grouped by the subsystem or pathway that their identifiers have in BiGG, VMH, KEGG or MetaCyc, so a group may be only a fragment of its pathway.

1. Glycolaldehyde dehydrogenase, EC 1.2.1.21
   (Z)-1,2-ethenediol + H2O + NAD(1-) => glycolate + 2 hydron + NADH(2-)  (cytosol)
   Genes: LKCBGMGM_02368

2. methenyltetrahydrofolate cyclohydrolase, EC 1.5.1.15, 3.5.4.9
   H2O + (6R)-5,10-methenyltetrahydrofolate <=> (6R)-10-formyltetrahydrofolate(2-) + hydron  (cytosol)
   Genes: LKCBGMGM_03486

3. formyltetrahydrofolate deformylase, EC 3.5.1.10
   (6R)-10-formyltetrahydrofolate(2-) + H2O => formate + hydron + (6S)-5,6,7,8-tetrahydrofolate(2-)  (cytosol)
   Genes: LKCBGMGM_02672

4. formate-tetrahydrofolate ligase, EC 6.3.4.3
   ATP(4-) + formate + (6S)-5,6,7,8-tetrahydrofolate(2-) => (6R)-10-formyltetrahydrofolate(2-) + ADP(3-) + phosphate  (cytosol)

5. Glycine Cleavage System, EC 1.4.4.2, 1.8.1.4, 2.1.2.10
   glycine + NAD(1-) + (6S)-5,6,7,8-tetrahydrofolate(2-) => CO2 + (6R)-5,10-methylenetetrahydrofolate(2-) + NADH(2-) + ammonium  (cytosol)
   Genes: LKCBGMGM_00889 and LKCBGMGM_00890 and LKCBGMGM_03934 and LKCBGMGM_00888

6. methylenetetrahydrofolate dehydrogenase (NADP), EC 1.5.1.5
   (6R)-5,10-methylenetetrahydrofolate(2-) + NADP(3-) <=> (6R)-5,10-methenyltetrahydrofolate + NADPH(4-)  (cytosol)
   Genes: LKCBGMGM_03486

7. Aminomethyltransferase, EC 2.1.2.10
   H2O + (6R)-5,10-methenyltetrahydrofolate => (6S)-5-formyltetrahydrofolate(2-) + hydron  (cytosol)
   Genes: LKCBGMGM_01232